A KEGG organism pathway
Organism: Neorhizobium galegae bv. orientalis HAMBI 540 (Prokaryotes > Bacteria > Alphaproteobacteria > Neorhizobium)
Genes are placed on KEGG's reference pathway by orthology. The organism may not use every step.

## Reaction sequence 1 (genes listed for only part of it)
1. L-Glutamate => 4-Aminobutanoate. Reaction R00261. No gene is listed for this step.
2. 4-Aminobutanoate <=> Succinate semialdehyde. 4-Aminobutanoate + Pyruvate <=> Succinate semialdehyde + L-Alanine (R10178, EC 2.6.1.96). Catalysed by 4-aminobutyrate---pyruvate transaminase: RG540_CH38220.
3. Succinate semialdehyde => Succinate. Succinate semialdehyde + NAD+ + H2O <=> Succinate + NADH + H+ (R00713, EC 1.2.1.16). Catalysed by succinate-semialdehyde dehydrogenase / glutarate-semialdehyde dehydrogenase: RG540_PA00860, RG540_PA08410, RG540_PA01890, RG540_CH32830. Alternatively: Succinate semialdehyde + NADP+ + H2O <=> Succinate + NADPH + H+ (R00714, EC 1.2.1.16, 1.2.1.79). Catalysed by succinate-semialdehyde dehydrogenase / glutarate-semialdehyde dehydrogenase: RG540_PA00860, RG540_PA08410, RG540_PA01890, RG540_CH32830.

## Further reactions
- L-Glutamate <=> Ammonia + 2-Oxoglutarate. L-Glutamate + NAD+ + H2O <=> 2-Oxoglutarate + Ammonia + NADH + H+ (R00243, EC 1.4.1.2). Catalysed by glutamate dehydrogenase: RG540_CH40180.
- L-Glutamate <=> Ammonia + 2-Oxoglutarate. L-Glutamate + NADP+ + H2O <=> 2-Oxoglutarate + Ammonia + NADPH + H+ (R00248, EC 1.4.1.13). Catalysed by glutamate synthase (NADPH) large chain: RG540_CH30850; glutamate synthase (NADPH) small chain: RG540_CH30840.
- L-Glutamine + 2-Oxoglutarate => L-Glutamate. 2 L-Glutamate + NADP+ <=> L-Glutamine + 2-Oxoglutarate + NADPH + H+ (R00114, EC 1.4.1.13). Catalysed by glutamate synthase (NADPH) large chain: RG540_CH30850; glutamate synthase (NADPH) small chain: RG540_CH30840.
- L-Glutamate => L-Glutamine. ATP + L-Glutamate + Ammonia <=> ADP + Orthophosphate + L-Glutamine (R00253, EC 6.3.1.2). Catalysed by glutamine synthetase: RG540_CH09270, RG540_CH18030, RG540_CH02240, RG540_CH27680, RG540_CH22250.
- L-Glutamine => Ammonia + L-Glutamate. L-Glutamine + H2O <=> L-Glutamate + Ammonia (R00256, EC 3.5.1.2, 6.3.5.5). Catalysed by glutaminase: RG540_CH42220; carbamoyl-phosphate synthase large subunit: RG540_CH24720; carbamoyl-phosphate synthase small subunit: RG540_CH24590; phosphoribosylformylglycinamidine synthase subunit PurQ / glutaminase: RG540_CH17360.
- L-Glutamine => Carbamoyl phosphate. 2 ATP + L-Glutamine + HCO3- + H2O <=> 2 ADP + Orthophosphate + L-Glutamate + Carbamoyl phosphate (R00575, EC 6.3.5.5). Catalysed by carbamoyl-phosphate synthase large subunit: RG540_CH24720; carbamoyl-phosphate synthase small subunit: RG540_CH24590.
- L-Glutamine => D-Glucosamine 6-phosphate. L-Glutamine + D-Fructose 6-phosphate <=> L-Glutamate + D-Glucosamine 6-phosphate (R00768, EC 2.6.1.16). Catalysed by glutamine---fructose-6-phosphate transaminase (isomerizing): RG540_CH42310, RG540_CH17920.
- L-Glutamine => 5-Phosphoribosylamine. 5-Phosphoribosylamine + Diphosphate + L-Glutamate <=> L-Glutamine + 5-Phospho-alpha-D-ribose 1-diphosphate + H2O (R01072, EC 2.4.2.14). Catalysed by amidophosphoribosyltransferase: RG540_CH10310.
- (S)-1-Pyrroline-5-carboxylate <=> L-Glutamate. (S)-1-Pyrroline-5-carboxylate + NAD+ + 2 H2O <=> L-Glutamate + NADH + H+ (R00707, EC 1.2.1.88). Catalysed by RHH-type transcriptional regulator, proline utilization regulon repressor / proline dehydrogenase / delta 1-pyrroline-5-carboxylate dehydrogenase: RG540_CH25790.
- (S)-1-Pyrroline-5-carboxylate <=> L-Glutamate. (S)-1-Pyrroline-5-carboxylate + NADP+ + 2 H2O <=> L-Glutamate + NADPH + H+ (R00708, EC 1.2.1.88). Catalysed by RHH-type transcriptional regulator, proline utilization regulon repressor / proline dehydrogenase / delta 1-pyrroline-5-carboxylate dehydrogenase: RG540_CH25790.
- Pyruvate => L-Alanine. L-Alanine + NAD+ + H2O <=> Pyruvate + Ammonia + NADH + H+ (R00396, EC 1.4.1.1). Catalysed by alanine dehydrogenase: RG540_CH14290.
- L-Aspartate <=> Oxaloacetate. L-Aspartate + 2-Oxoglutarate <=> Oxaloacetate + L-Glutamate (R00355, EC 2.6.1.1). Catalysed by aspartate aminotransferase: RG540_CH24910, RG540_PA02440, RG540_CH26650, RG540_CH34140.
- L-Aspartate => Oxaloacetate. L-Aspartate + H2O + Oxygen <=> Oxaloacetate + Ammonia + Hydrogen peroxide (R00357, EC 1.4.3.16). Catalysed by L-aspartate oxidase: RG540_CH24120.
- L-Asparagine => L-Aspartate. L-Asparagine + H2O <=> L-Aspartate + Ammonia (R00485, EC 3.5.1.1). Catalysed by L-asparaginase / beta-aspartyl-peptidase: RG540_CH23090.
- L-Aspartate <=> D-Aspartate (R00491, EC 5.1.1.13). Catalysed by aspartate racemase: RG540_CH21060.
- L-Aspartate <=> L-Asparagine. ATP + L-Aspartate + L-Glutamine + H2O <=> AMP + Diphosphate + L-Asparagine + L-Glutamate (R00578, EC 6.3.5.4). Catalysed by asparagine synthase (glutamine-hydrolysing): RG540_CH33410.
- L-Aspartate => N6-(1,2-Dicarboxyethyl)-AMP. GTP + IMP + L-Aspartate <=> GDP + Orthophosphate + N6-(1,2-Dicarboxyethyl)-AMP (R01135, EC 6.3.4.4). Catalysed by adenylosuccinate synthase: RG540_CH28470.
- N6-(1,2-Dicarboxyethyl)-AMP => Fumarate. N6-(1,2-Dicarboxyethyl)-AMP <=> Fumarate + AMP (R01083, EC 4.3.2.2). Catalysed by adenylosuccinate lyase: RG540_CH17440.
- L-Aspartate => N-Carbamoyl-L-aspartate. Carbamoyl phosphate + L-Aspartate <=> Orthophosphate + N-Carbamoyl-L-aspartate (R01397, EC 2.1.3.2). Catalysed by aspartate carbamoyltransferase catalytic subunit: RG540_CH12460.
- L-Aspartate => N-(L-Arginino)succinate. ATP + L-Citrulline + L-Aspartate <=> AMP + Diphosphate + N-(L-Arginino)succinate (R01954, EC 6.3.4.5). Catalysed by argininosuccinate synthase: RG540_CH37060.
- N-(L-Arginino)succinate => Fumarate. N-(L-Arginino)succinate <=> Fumarate + L-Arginine (R01086, EC 4.3.2.1). Catalysed by argininosuccinate lyase: RG540_CH42420, RG540_CH35900.

Name of this pathway: Alanine, aspartate and glutamate metabolism - Neorhizobium galegae bv. orientalis HAMBI 540
KEGG pathway ngg00250
Class: Metabolism > Amino acid metabolism
